AGORA 1.03 Ruminococcus sp. 5_1_39BFAA: Terpenoid backbone biosynthesis
Organism: Ruminococcus sp. 5_1_39BFAA
13 reactions and 9 genes.

- Glyceraldehyde 3-phosphate + H+ + pyruvate → CO2 + 1-deoxy-D-xylulose 5-phosphate in the cytosol. 1-deoxy-D-xylulose 5-phosphate synthase (EC 2.2.1.7), encoded by 457412.4.peg.666.
- 1-deoxy-D-xylulose 5-phosphate + H+ + NADPH ⇌ 2-C-methyl-D-erythritol 4-phosphate + NADP+ in the cytosol. 1-deoxy-D-xylulose reductoisomerase, reversible, encoded by 457412.4.peg.2948.
- 2-C-methyl-D-erythritol 4-phosphate + CTP + H+ → 4-(cytidine 5-diphospho)-2-C-methyl-D-erythritol + Diphosphate in the cytosol. 2-C-methyl-D-erythritol 4-phosphate cytidylyltransferase (EC 2.7.7.60), encoded by 457412.4.peg.1910.
- 4-(cytidine 5-diphospho)-2-C-methyl-D-erythritol + ATP → 2-phospho-4-(cytidine 5-diphospho)-2-C-methyl-D-erythritol + ADP + H+ in the cytosol. 4-(cytidine 5-diphospho)-2-C-methyl-D-erythritol kinase (EC 2.7.1.148), encoded by 457412.4.peg.3076.
- 2-phospho-4-(cytidine 5-diphospho)-2-C-methyl-D-erythritol → 2-C-methyl-D-erythritol 2,4-cyclodiphosphate + CMP in the cytosol. 2-C-methyl-D-erythritol 2,4-cyclodiphosphate synthase (EC 4.6.1.12), encoded by 457412.4.peg.1829.
- 2-C-methyl-D-erythritol 2,4-cyclodiphosphate + NADH → 1-hydroxy-2-methyl-2-(E)-butenyl 4-diphosphate + H2O + NAD+ in the cytosol. 2C-methyl-D-erythritol 2,4 cyclodiphosphate dehydratase, encoded by 457412.4.peg.1704.
- 1-hydroxy-2-methyl-2-(E)-butenyl 4-diphosphate + H+ + NADH → Dimethylallyl diphosphate + H2O + NAD+ in the cytosol. 1-hydroxy-2-methyl-2-(E)-butenyl 4-diphosphate reductase (dmpp) (EC 1.17.1.2), encoded by 457412.4.peg.976 and 457412.4.peg.977.
- 1-hydroxy-2-methyl-2-(E)-butenyl 4-diphosphate + H+ + NADPH ⇌ Dimethylallyl diphosphate + H2O + NADP+ in the cytosol. 4-hydroxy-3-methylbut-2-enyl diphosphate reductase (NADP), reversible, encoded by 457412.4.peg.976 and 457412.4.peg.977.
- 1-hydroxy-2-methyl-2-(E)-butenyl 4-diphosphate + H+ + NADH → H2O + Isopentenyl diphosphate + NAD+ in the cytosol. 1-hydroxy-2-methyl-2-(E)-butenyl 4-diphosphate reductase (ipdp) (EC 1.17.1.2), encoded by 457412.4.peg.976 and 457412.4.peg.977.
- 2-trans,6-trans,10-trans-geranylgeranyl diphosphate(3-) + Isopentenyl diphosphate → all-trans-Pentaprenyl diphosphate + Diphosphate in the cytosol. geranylgeranyltranstransferase (EC 2.5.1.81), encoded by 457412.4.peg.766.
- Isopentenyl diphosphate + all-trans-Pentaprenyl diphosphate → all-trans-Hexaprenyl diphosphate + Diphosphate in the cytosol. trans-pentaprenyltranstransferase (EC 2.5.1.-), encoded by 457412.4.peg.766.
- all-trans-Hexaprenyl diphosphate + Isopentenyl diphosphate → all-trans-Heptaprenyl diphosphate + Diphosphate in the cytosol. trans-hexaprenyltranstransferase (EC 2.5.1.-), encoded by 457412.4.peg.766.
- 1-hydroxy-2-methyl-2-(E)-butenyl 4-diphosphate + H+ + NADPH → H2O + Isopentenyl diphosphate + NADP+ in the cytosol. isopentenyl-diphosphateNAD(P)+ oxidoreductase, encoded by 457412.4.peg.976 and 457412.4.peg.977.

Genes: 457412.4.peg.3076, 457412.4.peg.976, 457412.4.peg.977, 457412.4.peg.2948, 457412.4.peg.666, 457412.4.peg.766, 457412.4.peg.1704, 457412.4.peg.1829, 457412.4.peg.1910